modelCM (egreen18/LrGG_GEM): 4 hydroxyphenylacetate catabolism
Organism: an organism or community that the file does not name
4 reactions and 2 genes.
The model file names no subsystems; reactions are grouped by the subsystem or pathway that their identifiers have in BiGG, VMH, KEGG or MetaCyc, so a group may be only a fragment of its pathway.

1. 4 hydroxyphenylacetate 3 monooxygenase FADH2, EC 1.14.14.9
   O2 + 4-Hydroxyphenylacetate + FADH2 -> H2O + 3-4-Dihydroxyphenylacetate + FAD  (cytosol)
   Note: RHEA: 30595;30596;30597;30598
MetaNetX (MNX) Equation: MNXR81399
BioCyc: META:RXN-8505

2. 3 4 dihydroxyphenylacetate 2 3 dioxygenase, EC 1.13.11.15
   O2 + 3-4-Dihydroxyphenylacetate -> H+ + 2-Hydroxy-5-carboxymethylmuconate-Semialdehyde  (cytosol)
   Note: BioCyc: META:1.13.11.15-RXN
MetaNetX (MNX) Equation: MNXR56777
KEGG Reaction: R03303
RHEA: 15633;15634;15635;15636
UniPathway Reaction: UCR03303;UER00417

3. 4 carboxy 2 hydroxymuconate 6 semialdehyde dehydrogenase, EC 1.2.1.60
   H2O + NAD+ + 2-Hydroxy-5-carboxymethylmuconate-Semialdehyde -> 2 H+ + NADH + 5-Carboxymethyl-2-hydroxymuconate  (cytosol)
   Genes: LGG_RS00960
   Note: BioCyc: META:CHMS-DEHYDROGENASE-RXN
MetaNetX (MNX) Equation: MNXR56603
KEGG Reaction: R04418
RHEA: 15681;15682;15683;15684
UniPathway Reaction: UCR04418;UER00418

4. 5 carboxy 2 oxohept 3 enedioate decarboxylation
   H+ + 5-Carboxy-2-oxohept-3-enedioate -> 2-Hydroxyhepta-2-4-dienedioate + CO2  (cytosol)
   Genes: lcl_NC_013198_1_prot_WP_005687502_1_1394
   Note: MetaNetX (MNX) Equation: MNXR81414

Genes: LGG_RS00960, lcl_NC_013198_1_prot_WP_005687502_1_1394